NAD salvage pathway I (PNC VI cycle) in an organism or community that the file does not name
Subsystem of filtered-Reactions.tbl (DriesClose/Validation-PaRMMoSaHN), a genome-scale metabolic model of an organism or community that the file does not name. It holds 6 reactions and 4 genes.

- H2O + NAD => 2 H+ + AMP + Nicotinamide ribonucleotide in the cytosol. NAD+ phosphohydrolase (EC 3.6.1.23, 3.6.1.9, 3.6.1.19), encoded by OCPOBL_10975 or OCPOBL_10980.
- NH3 + ATP + Deamido-NAD => 2 H+ + NAD + AMP + PPi in the cytosol. deamido-NAD+:ammonia ligase (AMP-forming) (EC 6.3.5.1), encoded by OCPOBL_24195.
- H2O + ATP + L-Glutamine + Deamido-NAD => 2 H+ + NAD + L-Glutamate + AMP + PPi in the cytosol. Deamido-NAD+:L-glutamine amido-ligase (AMP-forming) (EC 6.3.5.1), encoded by OCPOBL_24195.
- PRPP + Niacin => PPi + Nicotinate ribonucleotide in the cytosol. Nicotinate D-ribonucleotide:diphosphate phosphoribosyltransferase (EC 6.3.4.21, 2.4.2.11), encoded by OCPOBL_20285.
- H2O + Deamido-NAD => 2 H+ + AMP + Nicotinate ribonucleotide in the cytosol. Deamino-NAD+ nucleotidohydrolase (EC 3.6.1.23, 3.6.1.9, 3.6.1.19), encoded by OCPOBL_10975 or OCPOBL_10980.
- H2O + ATP + PRPP + Niacin => H+ + ADP + Phosphate + PPi + Nicotinate ribonucleotide in the cytosol. nicotinic acid mononucleotide pyrophosphorylase (EC 6.3.4.21, 2.4.2.11), encoded by OCPOBL_20285.